Tyrosine metabolism in Escherichia coli DEC11D
Subsystem of AGORA2 Escherichia coli DEC11D, a genome-scale metabolic model of Escherichia coli DEC11D, version 2.01. It holds 18 reactions and 29 genes.

- 3,4-Dihydroxymandelaldehyde + H+ + NADH ⇌ 3,4-Dihydroxyphenylethyleneglycol + NAD+ in the cytosol. 3, 4-Dihydroxyphenylethyleneglycol:NAD+ Oxidoreductase (EC 1.1.1.1), encoded by WP_000855625.1 or WP_000737339.1 or BE97_RS00465 or BE97_RS16420 or BE97_RS04095 or BE97_RS21050 or BE97_RS15440.
- 3-Hydroxyphenylacetate + H+ + NADH + O2 → (3,4-dihydroxyphenyl)acetate + H2O + NAD+ in the cytosol. 3-Hydroxyphenylacetate,NADH:oxygen oxidoreductase (3-hydroxylating) (EC 1.14.13.3), encoded by BE97_RS00150.
- (3,4-dihydroxyphenyl)acetate + O2 → 5-Carboxymethyl-2-hydroxymuconate semialdehyde + H+ in the cytosol. 3,4-dihydroxyphenylacetate 2,3-dioxygenase (EC 1.13.11.15), encoded by (BE97_RS00120 or WP_000516990.1) or (BE97_RS00120 or WP_000516990.1).
- 5-Carboxymethyl-2-hydroxymuconate ⇌ 5-Carboxy-2-oxohept-3-enedioate in the cytosol. 5 carboxymethyl 2 hydroxymuconate delta isomerase (EC 5.3.3.10), encoded by BE97_RS00125.
- 5-Carboxy-2-oxohept-3-enedioate + H+ → 2-Hydroxyhepta-2-4-dienedioate + CO2 in the cytosol. 5 carboxy 2 oxohept 3 enedioate decarboxylation (EC 4.1.1.68), encoded by BE97_RS00115.
- 2-Hydroxyhepta-2-4-dienedioate ⇌ 2-Oxohept-3-ene-1,7-dioate in the cytosol. 2-hydroxyhepta-2,4-diene-1,7-dioate isomerase (EC 4.1.1.68), encoded by BE97_RS00115 or WP_000679095.1.
- 2-Oxohept-3-ene-1,7-dioate + H2O → 2,4-Dihydroxyhept-2-enedioate in the cytosol. 2-oxo-hept-3-ene-1,7-dioate hydratase (EC 4.2.1.-), encoded by WP_000459750.1 or BE97_RS00130.
- 2,4-Dihydroxyhept-2-enedioate → Pyruvate + Succinic semialdehyde in the cytosol. 2,4-dihydroxyhept-2-ene-1,7-dioic acid aldolase (EC 4.1.2.52), encoded by BE97_RS00135.
- L-Arogenate + NAD+ ⇌ CO2 + NADH + L-tyrosine in the cytosol. Arogenate dehydrogenase (NAD+) (EC 1.3.1.43), encoded by 868189.3.3323_10_23.peg.
- S-Adenosyl-L-methionine + NADPH + L-tyrosine ⇌ 5-Deoxyadenosine + H+ + Iminoglycine + L-methionine + NADP+ + p-Cresol in the cytosol. 2-iminoacetate synthase, encoded by 868189.3.4863.peg.
- 2-Oxoglutarate + L-tyrosine ⇌ 3-(4-hydroxyphenyl)pyruvate + L-glutamate in the cytosol. Tyrosine Transaminase (EC 2.6.1.1, 2.6.1.5, 2.6.1.57, 2.6.1.9), encoded by 868189.3.1377_21.peg or 868189.3.1906_21.peg or 868189.3.2684_20.peg or 868189.3.4937_16.peg or 868189.3.5240_21.peg.
- 3-(4-hydroxyphenyl)pyruvate + O2 → CO2 + homogentisate in the cytosol. 4-Hydroxyphenylpyruvate:Oxygen Oxidoreductase (EC 1.13.11.27), encoded by BE97_RS00745 or BE97_RS00745.
- 2 3-(4-hydroxyphenyl)pyruvate + O2 → 2 4-hydroxyphenylacetate + 2 CO2 in the cytosol. 4-Hydroxyphenylpyruvate:oxygen oxidoreductase (decarboxylating), encoded by WP_000815362.1.
- 4-hydroxyphenylacetate + H+ + NADH + O2 → (3,4-dihydroxyphenyl)acetate + H2O + NAD+ in the cytosol. 4-hydroxyphenylacetate,nadh[c]:oxygen oxidoreductase (3-hydroxylating) (EC 1.14.13.3), encoded by BE97_RS00150.
- Maleylpyruvate ⇌ 3-Fumarylpyruvate in the cytosol. 3-Maleylpyruvate cis-trans-isomerase, encoded by WP_000861334.1 or WP_000969363.1.
- NAD+ + Prephenate → 3-(4-hydroxyphenyl)pyruvate + CO2 + NADH in the cytosol. prephenate dehydrogenase (EC 1.3.1.12), encoded by 868189.3.3323_10_23.peg.
- NADP+ + Prephenate → 3-(4-hydroxyphenyl)pyruvate + CO2 + NADPH in the cytosol. PrephenateNADP+ oxidoreductase(decarboxylating) (EC 1.3.1.13), encoded by BE97_RS09175.
- H2O + O2 + Tyramine → (4-hydroxyphenyl)acetaldehyde + Hydrogen peroxide + Ammonium in the cytosol. Tyramine:Oxygen Oxidoreductase (Deaminating) (Flavin-Containing) (Cytosol) (EC 1.4.3.21, 1.4.3.4, 1.4.9.2, 1.4.99.4), encoded by BE97_RS15845.